Lactobacillus fermentum 3872 (Tjmoutinho/Lactobacillus): Starch and sucrose metabolism
Organism: Limosilactobacillus fermentum 3872
6 reactions and 4 genes.
The model file names no subsystems; reactions are grouped by the subsystem or pathway that their identifiers have in BiGG, VMH, KEGG or MetaCyc, so a group may be only a fragment of its pathway.

1. alpha,alpha-Trehalose:orthophosphate beta-D-glucosyltransferase (rxn01966_c), EC 2.4.1.64
   Phosphate + TRHL <-> D-Glucose + beta-D-Glucose 1-phosphate  (cytosol)
   Genes: 1381124_._3_._peg_._949

2. Maltose:phosphate 1-beta-D-glucosyltransferase (rxn01132_c), EC 2.4.1.8
   Phosphate + Maltose <-> D-Glucose + beta-D-Glucose 1-phosphate  (cytosol)
   Genes: 1381124_._3_._peg_._949

3. alpha,alpha-Trehalose-6-phosphate phosphoglucohydrolase (rxn00606_c), EC 3.2.1.122, 3.2.1.93
   H2O + Trehalose 6-phosphate <-> D-Glucose + D-glucose-6-phosphate  (cytosol)
   Genes: 1381124_._3_._peg_._264

4. Maltodextrin glucosidase (maltotriose) (rxn05746_c), EC 2.4.1.8, 3.2.1.20
   H2O + Amylotriose <-> D-Glucose + Maltose  (cytosol)
   Genes: 1381124_._3_._peg_._2106

5. maltose glucohydrolase (rxn00022_c), EC 3.2.1.20
   H2O + Maltose -> 2 D-Glucose  (cytosol)
   Genes: 1381124_._3_._peg_._2106

6. beta-D-Glucose 1-phosphate 1,6-phosphomutase (rxn01967_c), EC 5.4.2.6
   beta-D-Glucose 1-phosphate <-> beta-D-Glucose 6-phosphate  (cytosol)
   Genes: 1381124_._3_._peg_._948 or 1381124_._3_._peg_._948